One subsystem of Lactobacillus brevis strain TMW 1.2112 (Tjmoutinho/Lactobacillus), a genome-scale metabolic model of Levilactobacillus brevis: 5 reactions and 6 genes.
The model file names no subsystems; reactions are grouped by the subsystem or pathway that their identifiers have in BiGG, VMH, KEGG or MetaCyc, so a group may be only a fragment of its pathway.

1. L-cysteinylglycine dipeptidase, EC 3.4.11.1, 3.4.11.2, 3.4.11.23
   H2O + Cys-Gly <=> Glycine + L-Cysteine  (cytosol)
   Genes: (1580__SBML_DOTuSBML_DOT__peg_._434 or 1580__SBML_DOTuSBML_DOT__peg_._516) or 1580__SBML_DOTuSBML_DOT__peg_._1542

2. L-Glutamate:L-cysteine gamma-ligase (ADP-forming), EC 6.3.2.2
   ATP + L-Glutamate + L-Cysteine => ADP + Phosphate + H+ + gamma-Glutamylcysteine  (cytosol)
   Genes: 1580__SBML_DOTuSBML_DOT__peg_._870

3. glutathione gamma-glutamylaminopeptidase, EC 2.3.2.2, 3.4.19.13
   L-Glutamate + Cys-Gly => H2O + GSH  (cytosol)

4. Glutathione:hydrogen-peroxide oxidoreductase, EC 1.11.1.9
   H2O2 + 2 GSH => 2 H2O + Oxidized glutathione  (cytosol)
   Genes: 1580__SBML_DOTuSBML_DOT__peg_._438 or 1580__SBML_DOTuSBML_DOT__peg_._438

5. Thiosulfate:thiol sulfurtransferase, EC 2.8.1.3
   2 GSH + H2S2O3 <=> H+ + Sulfite + Oxidized glutathione + H2S  (cytosol)
   Genes: 1580__SBML_DOTuSBML_DOT__peg_._1094

Genes: 1580__SBML_DOTuSBML_DOT__peg_._870, 1580__SBML_DOTuSBML_DOT__peg_._434, 1580__SBML_DOTuSBML_DOT__peg_._516, 1580__SBML_DOTuSBML_DOT__peg_._1542, 1580__SBML_DOTuSBML_DOT__peg_._438, 1580__SBML_DOTuSBML_DOT__peg_._1094

Subsystem: Glutathione metabolism